putrescine degradation II in an organism or community that the file does not name
Subsystem of output_pathwaytools_ec042 (PaulineGHG/aucomana), a genome-scale metabolic model of an organism or community that the file does not name. It holds 4 reactions and 4 genes.

1. gamma-glutamylputrescine synthetase
   putrescine + L-glutamate + ATP → H+ + γ-glutamyl-L-putrescine + ADP + phosphate  (cytosol)
   Genes: EC042_1425

2. gamma-glutamylputrescine oxidoreductase
   γ-glutamyl-L-putrescine + H2O + dioxygen → 4-(γ-L-glutamylamino)butanal + hydrogen peroxide + ammonium  (cytosol)
   Genes: EC042_1429

3. gamma-glutamyl-gamma-aminobutyraldehyde dehydrogenase
   4-(γ-L-glutamylamino)butanal + NAD(P)+ + H2O → 4-(γ-L-glutamylamino)butanoate + NAD(P)H + 2 H+  (cytosol)
   Genes: EC042_1428

4. gamma-glutamyl-gamma-aminobutyrate hydrolase
   4-(γ-L-glutamylamino)butanoate + H2O → L-glutamate + 4-aminobutanoate  (cytosol)
   Genes: EC042_1426

Genes: EC042_1425, EC042_1429, EC042_1428, EC042_1426